Glycerophospholipid metabolism in Staphylococcus aureus subsp aureus str JKD6009 (part 1 of 2)
Subsystem of AGORA2 Staphylococcus aureus subsp aureus str JKD6009, a genome-scale metabolic model of Staphylococcus aureus subsp aureus str JKD6009, version 2.01. It holds 161 reactions and 23 genes.

1. 14-methyl-hexa-decanoyl-ACP[acyl-carrier-protein] transferase, EC 2.3.1.180
   14-methyl-hexa-decanoyl-ACP + CoA <-> acyl carrier protein + fa12coa,Anteiso-C17:0 CoA Anteisoheptadecanoyl-CoA  (cytosol)
   Genes: SA009_RS10340
   MetaNetX MNXR53361

2. 2-methylbutanoyl-CoA[acyl-carrier-protein] transferase, EC 2.3.1.180
   2-methylbutanoyl-CoA(4-) + acyl carrier protein <-> 2-methylbutanoyl-ACP,2-methylbutyryl-ACP + CoA  (cytosol)
   Genes: SA009_RS10340
   MetaNetX MNXR53357

3. 12-methyl-tetra-decanoyl-ACP[acyl-carrier-protein] transferase, EC 2.3.1.180
   12-methyl-tetra-decanoyl-ACP + CoA <-> acyl carrier protein + fa4coa,Anteiso-C15:0 CoA Anteisopentadecanoyl-CoA  (cytosol)
   Genes: SA009_RS10340
   MetaNetX MNXR53360

4. 2-methylpropionyl-CoA[acyl-carrier-protein] transferase, EC 2.3.1.180
   acyl carrier protein + isobutyryl-CoA(4-) <-> 2-methylpropionyl-ACP,isobutyryl-ACP + CoA  (cytosol)
   Genes: SA009_RS10340
   MetaNetX MNXR53359

5. 14-methyl-pentadecanoyl-ACP[acyl-carrier-protein] transferase, EC 2.3.1.180
   14-methyl-pentadecanoyl-ACP + CoA <-> acyl carrier protein + fa6coa,Iso-C16:0 CoA Isohexadecanoyl-CoA  (cytosol)
   Genes: SA009_RS10340
   MetaNetX MNXR53365

6. 15-methyl-hexa-decanoyl-ACP[acyl-carrier-protein] transferase, EC 2.3.1.180
   15-methyl-hexa-decanoyl-ACP + CoA <-> acyl carrier protein + fa11coa, Iso-C17:0 CoA Isoheptadecanoyl-CoA  (cytosol)
   Genes: SA009_RS10340
   MetaNetX MNXR53363

7. 13-methyl-tetra-decanoyl-ACP[acyl-carrier-protein] transferase, EC 2.3.1.180
   13-methyl-tetra-decanoyl-ACP + CoA <-> acyl carrier protein + fa3coa,Iso-C15:0 CoA Isopentadecanoyl-CoA  (cytosol)
   Genes: SA009_RS10340
   MetaNetX MNXR53362

8. 12-methyl-tridecanoyl-ACP[acyl-carrier-protein] transferase, EC 2.3.1.180
   12-methyl-tridecanoyl-ACP + CoA <-> acyl carrier protein + fa1coa,Iso-C14:0 CoA Isotetradecanoyl-CoA  (cytosol)
   Genes: SA009_RS10340
   MetaNetX MNXR53364

9. 3-methylbutanoyl-CoA[acyl-carrier-protein] transferase, EC 2.3.1.180
   acyl carrier protein + Isovaleryl-CoA <-> 3-methylbutanoyl-ACP,isovaleryl-ACP + CoA  (cytosol)
   Genes: SA009_RS10340
   MetaNetX MNXR53358

10. hexadecanoyl-ACP[acyl-carrier-protein] transferase, EC 2.3.1.180
   CoA + Palmitoyl-ACP (n-C16:0ACP) <-> acyl carrier protein + Palmitoyl-CoA (n-C16:0CoA)  (cytosol)
   Genes: SA009_RS10340
   MetaNetX MNXR78083

11. stearyl-ACP[acyl-carrier-protein] transferase, EC 2.3.1.180
   CoA + Octadecanoyl-ACP (n-C18:0ACP) <-> acyl carrier protein + Stearoyl-CoA (n-C18:0CoA)  (cytosol)
   Genes: SA009_RS10340
   MetaNetX MNXR53368

12. tetradecanoyl-ACP[acyl-carrier-protein] transferase, EC 2.3.1.180
   CoA + Myristoyl-ACP (n-C14:0ACP) <-> acyl carrier protein + Tetradecanoyl-CoA (n-C14:0CoA)  (cytosol)
   Genes: SA009_RS10340
   MetaNetX MNXR53366

13. myristoyl-1-acylglycerol-3-phosphate O-acyltransferase, EC 2.3.1.51
   1-tetradecanoyl-sn-glycerol 3-phosphate + Tetradecanoyl-CoA (n-C14:0CoA) -> CoA + 1,2-ditetradecanoyl-sn-glycerol 3-phosphate  (cytosol)
   Genes: SA009_RS12070
   MetaNetX MNXR94333

14. CDP-diacylglycerol synthetase (n-C14:0), EC 2.7.7.41
   CTP + H+ + 1,2-ditetradecanoyl-sn-glycerol 3-phosphate -> CDP-1,2-ditetradecanoylglycerol + Diphosphate  (cytosol)
   Genes: SA009_RS12750
   MetaNetX MNXR82152

15. Phosphatidylglycerol synthase (n-C14:0), EC 2.7.8.5
   CDP-1,2-ditetradecanoylglycerol + Glycerol 3-phosphate -> CMP + H+ + Phosphatidylglycerophosphate (ditetradecanoyl, n-C14:0)  (cytosol)
   Genes: SA009_RS12860
   MetaNetX MNXR69693

16. stearoyl-1-acylglycerol-3-phosphate O-acyltransferase, EC 2.3.1.51
   1-octadecanoyl-sn-glycerol 3-phosphate + Stearoyl-CoA (n-C18:0CoA) -> CoA + 1,2-dioctadecanoyl-sn-glycerol 3-phosphate  (cytosol)
   Genes: SA009_RS12070
   MetaNetX MNXR94334

17. CDP-diacylglycerol synthetase (n-C18:0), EC 2.7.7.41
   CTP + H+ + 1,2-dioctadecanoyl-sn-glycerol 3-phosphate -> CDP-1,2-dioctadecanoylglycerol + Diphosphate  (cytosol)
   Genes: SA009_RS12750
   MetaNetX MNXR82154

18. Phosphatidylglycerol synthase (n-C18:0), EC 2.7.8.5
   CDP-1,2-dioctadecanoylglycerol + Glycerol 3-phosphate -> CMP + H+ + Phosphatidylglycerophosphate (dioctadecanoyl, n-C18:0)  (cytosol)
   Genes: SA009_RS12860
   MetaNetX MNXR69698

19. phosphatidylglycerol phosphate phosphatase (n-C18:0), EC 3.1.3.27
   H2O + Phosphatidylglycerophosphate (dioctadecanoyl, n-C18:0) -> Phosphatidylglycerol (dioctadecanoyl, n-C18:0) + phosphate  (cytosol)
   MetaNetX MNXR69686

20. stearoyl-cardiolipin synthase, EC 2.7.8.-
   2 Phosphatidylglycerol (dioctadecanoyl, n-C18:0) <-> cardiolipin (tetraoctadecanoyl, n-C18:0) + Glycerol  (cytosol)
   Genes: SA009_RS10130 or SA009_RS08230
   MetaNetX MNXR80555

21. myristoyl-cardiolipin synthase, EC 2.7.8.-
   2 Phosphatidylglycerol (ditetradecanoyl, n-C14:0) <-> cardiolipin (tetratetradecanoyl, n-C14:0) + Glycerol  (cytosol)
   Genes: SA009_RS10130 or SA009_RS08230
   MetaNetX MNXR94338

22. palmitoyl-cardiolipin synthase, EC 2.7.8.-
   2 Phosphatidylglycerol (dihexadecanoyl, n-C16:0) <-> cardiolipin (tetrahexadecanoyl, n-C16:0) + Glycerol  (cytosol)
   Genes: SA009_RS10130 or SA009_RS08230
   MetaNetX MNXR80553

23. anteisopentadecanoyl-cardiolipin synthase, EC 2.7.8.-
   2 Phosphatidylglycerol (12-methyl-tetradecanoyl, anteiso-C15) <-> cardiolipin (12-methyl-tetradecanoyl, anteiso-C15) + Glycerol  (cytosol)
   Genes: SA009_RS08230 or SA009_RS10130
   MetaNetX MNXR80560

24. anteisoheptadecanoyl-cardiolipin synthase, EC 2.7.8.-
   2 Phosphatidylglycerol (14-methyl-hexadecanoyl, anteiso-C17) <-> cardiolipin (14-methyl-hexadecanoyl, anteiso-C17) + Glycerol  (cytosol)
   Genes: SA009_RS10130 or SA009_RS08230
   MetaNetX MNXR80557

25. isotetradecanoyl-cardiolipin synthase, EC 2.7.8.-
   2 Phosphatidylglycerol (12-methyltridecanoyl, iso-C14) <-> cardiolipin (12-methyl-tridecanoyl, iso-C14) + Glycerol  (cytosol)
   Genes: SA009_RS10130 or SA009_RS08230
   MetaNetX MNXR80558

26. isopentadecanoyl-cardiolipin synthase, EC 2.7.8.-
   2 Phosphatidylglycerol (13-methyltetradecanoyl, iso-C15) <-> cardiolipin (13-methyl-tetradecanoyl, iso-C15) + Glycerol  (cytosol)
   Genes: SA009_RS08230 or SA009_RS10130
   MetaNetX MNXR80559

27. isohexadecanoyl-cardiolipin synthase, EC 2.7.8.-
   2 Phosphatidylglycerol (14-methylpentadecanoyl, iso-C16) <-> cardiolipin (14-methyl-pentadecanoyl, iso-C16) + Glycerol  (cytosol)
   Genes: SA009_RS08230 or SA009_RS10130
   MetaNetX MNXR80561

28. isoheptadecanoyl-cardiolipin synthase, EC 2.7.8.-
   2 Phosphatidylglycerol (15-methyl-hexadecanoyl, iso-C17) <-> cardiolipin (15-methyl-hexadecanoyl, iso-C17) + Glycerol  (cytosol)
   Genes: SA009_RS10130 or SA009_RS08230
   MetaNetX MNXR80556

29. Glycerol Kinase, EC 2.7.1.30
   ATP + Glycerol -> ADP + Glycerol 3-phosphate + H+  (cytosol)
   Genes: SA009_RS12940
   Rhea 21647; KEGG R00847; MetaNetX MNXR100348

30. glycerol-3-phosphate acyltransferase (C12:0), EC 2.3.1.15
   Dodecanoyl-ACP (n-C12:0ACP) + Glycerol 3-phosphate -> 1-acyl-sn-glycerol 3-phosphate(2-) + acyl carrier protein  (cytosol)
   Genes: SA009_RS09490 and SA009_RS10335
   MetaNetX MNXR55513

31. 1-tetradecanoyl-sn-glycerol 3-phosphate O-acyltransferase (n-C12:0), EC 2.3.1.51
   1-acyl-sn-glycerol 3-phosphate(2-) + Dodecanoyl-ACP (n-C12:0ACP) -> acyl carrier protein + 1,2-didodecanoyl-sn-glycerol 3-phosphate  (cytosol)
   Genes: SA009_RS12070
   MetaNetX MNXR68311

32. CDP-diacylglycerol synthetase (n-C12:0), EC 2.7.7.41
   CTP + H+ + 1,2-didodecanoyl-sn-glycerol 3-phosphate -> CDP-1,2-didodecanoylglycerol + Diphosphate  (cytosol)
   Genes: SA009_RS12750
   MetaNetX MNXR68647

33. Phosphatidylglycerol synthase (n-C12:0), EC 2.7.8.5
   CDP-1,2-didodecanoylglycerol + Glycerol 3-phosphate -> CMP + H+ + Phosphatidylglycerophosphate (didodecanoyl, n-C12:0)  (cytosol)
   Genes: SA009_RS12860
   MetaNetX MNXR69692

34. Lysophospholipase L1 (2-acylglycerophosphotidate, n-C12:0), EC 3.1.1.5
   1-acyl-sn-glycerol 3-phosphate(2-) + H2O -> laurate + Glycerol 3-phosphate + H+  (cytosol)
   Genes: SA009_RS12950 or SA009_RS01300
   MetaNetX MNXR3269

35. glycerol-3-phosphate acyltransferase (C14:0), EC 2.3.1.15
   Glycerol 3-phosphate + Myristoyl-ACP (n-C14:0ACP) -> 1-tetradecanoyl-sn-glycerol 3-phosphate + acyl carrier protein  (cytosol)
   Genes: SA009_RS09490 and SA009_RS10335
   MetaNetX MNXR69065

36. 1-tetradecanoyl-sn-glycerol 3-phosphate O-acyltransferase (n-C14:0), EC 2.3.1.51
   1-tetradecanoyl-sn-glycerol 3-phosphate + Myristoyl-ACP (n-C14:0ACP) -> acyl carrier protein + 1,2-ditetradecanoyl-sn-glycerol 3-phosphate  (cytosol)
   Genes: SA009_RS12070
   MetaNetX MNXR81582

37. Lysophospholipase L1 (2-acylglycerophosphotidate, n-C14:0), EC 3.1.1.5
   1-tetradecanoyl-sn-glycerol 3-phosphate + H2O -> Glycerol 3-phosphate + H+ + tetradecanoate (n-C14:0)  (cytosol)
   Genes: SA009_RS01300 or SA009_RS12950
   MetaNetX MNXR3270

38. glycerol-3-phosphate acyltransferase (C14:1), EC 2.3.1.15
   Glycerol 3-phosphate + cis-tetradec-7-enoyl-[acyl-carrier protein] (n-C14:1) -> 1-tetradec-7-enoyl-sn-glycerol 3-phosphate + acyl carrier protein  (cytosol)
   Genes: SA009_RS09490 and SA009_RS10335
   MetaNetX MNXR69066

39. 1-tetradec-7-enoyl-sn-glycerol 3-phosphate O-acyltransferase (n-C14:1), EC 2.3.1.51
   1-tetradec-7-enoyl-sn-glycerol 3-phosphate + cis-tetradec-7-enoyl-[acyl-carrier protein] (n-C14:1) -> acyl carrier protein + 1,2-ditetradec-7-enoyl-sn-glycerol 3-phosphate  (cytosol)
   Genes: SA009_RS12070
   MetaNetX MNXR68313

40. CDP-diacylglycerol synthetase (n-C14:1), EC 2.7.7.41
   CTP + H+ + 1,2-ditetradec-7-enoyl-sn-glycerol 3-phosphate -> CDP-1,2-ditetradec-7-enoylglycerol + Diphosphate  (cytosol)
   Genes: SA009_RS12750
   MetaNetX MNXR68649

41. Phosphatidylglycerol synthase (n-C14:1), EC 2.7.8.5
   CDP-1,2-ditetradec-7-enoylglycerol + Glycerol 3-phosphate -> CMP + H+ + Phosphatidylglycerophosphate (ditetradec-7-enoyl, n-C14:1)  (cytosol)
   Genes: SA009_RS12860
   MetaNetX MNXR69694

42. Lysophospholipase L1 (2-acylglycerophosphotidate, n-C14:1), EC 3.1.1.5
   1-tetradec-7-enoyl-sn-glycerol 3-phosphate + H2O -> Glycerol 3-phosphate + H+ + tetradecenoate (n-C14:1)  (cytosol)
   Genes: SA009_RS01300 or SA009_RS12950
   MetaNetX MNXR69333

43. glycerol-3-phosphate acyltransferase (C16:0), EC 2.3.1.15
   Glycerol 3-phosphate + Palmitoyl-ACP (n-C16:0ACP) -> 1-hexadecanoyl-sn-glycerol 3-phosphate + acyl carrier protein  (cytosol)
   Genes: SA009_RS09490 and SA009_RS10335
   MetaNetX MNXR69067

44. palmitoyl-1-acylglycerol-3-phosphate O-acyltransferase, EC 2.3.1.51
   1-hexadecanoyl-sn-glycerol 3-phosphate + Palmitoyl-CoA (n-C16:0CoA) -> CoA + 1,2-dihexadecanoyl-sn-glycerol 3-phosphate  (cytosol)
   Genes: SA009_RS12070
   MetaNetX MNXR94332

45. CDP-diacylglycerol synthetase (n-C16:0), EC 2.7.7.41
   CTP + H+ + 1,2-dihexadecanoyl-sn-glycerol 3-phosphate -> CDP-1,2-dihexadecanoylglycerol + Diphosphate  (cytosol)
   Genes: SA009_RS12750
   MetaNetX MNXR82153

46. Phosphatidylglycerol synthase (n-C16:0), EC 2.7.8.5
   CDP-1,2-dihexadecanoylglycerol + Glycerol 3-phosphate -> CMP + H+ + Phosphatidylglycerophosphate (dihexadecanoyl, n-C16:0)  (cytosol)
   Genes: SA009_RS12860
   MetaNetX MNXR69695

47. 1-hexadecanoyl-sn-glycerol 3-phosphate O-acyltransferase (n-C16:0), EC 2.3.1.51
   1-hexadecanoyl-sn-glycerol 3-phosphate + Palmitoyl-ACP (n-C16:0ACP) -> acyl carrier protein + 1,2-dihexadecanoyl-sn-glycerol 3-phosphate  (cytosol)
   Genes: SA009_RS12070
   MetaNetX MNXR81583

48. Lysophospholipase L1 (2-acylglycerophosphotidate, n-C16:0), EC 3.1.1.5
   1-hexadecanoyl-sn-glycerol 3-phosphate + H2O -> Glycerol 3-phosphate + H+ + Hexadecanoate (n-C16:0)  (cytosol)
   Genes: SA009_RS01300 or SA009_RS12950
   MetaNetX MNXR69334

49. glycerol-3-phosphate acyltransferase (C16:1), EC 2.3.1.15
   Glycerol 3-phosphate + cis-hexadec-9-enoyl-[acyl-carrier protein] (n-C16:1) -> 1-hexadec-9-enoyl-sn-glycerol 3-phosphate + acyl carrier protein  (cytosol)
   Genes: SA009_RS09490 and SA009_RS10335
   MetaNetX MNXR82925

50. 1-hexadec-7-enoyl-sn-glycerol 3-phosphate O-acyltransferase (n-C16:1), EC 2.3.1.51
   1-hexadec-9-enoyl-sn-glycerol 3-phosphate + cis-hexadec-9-enoyl-[acyl-carrier protein] (n-C16:1) -> acyl carrier protein + 1,2-dihexadec-9-enoyl-sn-glycerol 3-phosphate  (cytosol)
   Genes: SA009_RS12070
   MetaNetX MNXR81585

51. CDP-diacylglycerol synthetase (n-C16:1), EC 2.7.7.41
   CTP + H+ + 1,2-dihexadec-9-enoyl-sn-glycerol 3-phosphate -> CDP-1,2-dihexadec-9-enoylglycerol + Diphosphate  (cytosol)
   Genes: SA009_RS12750
   MetaNetX MNXR68652

52. Phosphatidylglycerol synthase (n-C16:1), EC 2.7.8.5
   CDP-1,2-dihexadec-9-enoylglycerol + Glycerol 3-phosphate -> CMP + H+ + Phosphatidylglycerophosphate (dihexadec-9-enoyl, n-C16:1)  (cytosol)
   Genes: SA009_RS12860
   MetaNetX MNXR69697

53. Lysophospholipase L1 (2-acylglycerophosphotidate, n-C16:1), EC 3.1.1.5
   1-hexadec-9-enoyl-sn-glycerol 3-phosphate + H2O -> Glycerol 3-phosphate + H+ + Hexadecenoate (n-C16:1)  (cytosol)
   Genes: SA009_RS12950 or SA009_RS01300
   MetaNetX MNXR80380

54. glycerol-3-phosphate acyltransferase (C18:0), EC 2.3.1.15
   Glycerol 3-phosphate + Octadecanoyl-ACP (n-C18:0ACP) -> 1-octadecanoyl-sn-glycerol 3-phosphate + acyl carrier protein  (cytosol)
   Genes: SA009_RS10335 and SA009_RS09490
   MetaNetX MNXR82926

55. 1-octadecanoyl-sn-glycerol 3-phosphate O-acyltransferase (n-C18:0), EC 2.3.1.51
   1-octadecanoyl-sn-glycerol 3-phosphate + Octadecanoyl-ACP (n-C18:0ACP) -> acyl carrier protein + 1,2-dioctadecanoyl-sn-glycerol 3-phosphate  (cytosol)
   Genes: SA009_RS12070
   MetaNetX MNXR81586

56. Phosphatidate phosphatase (n-C18:0), EC 3.1.3.4
   H2O + 1,2-dioctadecanoyl-sn-glycerol 3-phosphate -> 1,2-Diacyl-sn-glycerol (dioctadecanoyl, n-C18:0) + phosphate  (cytosol)
   MetaNetX MNXR94236

57. diacylglycerol kinase (n-C18:0), EC 2.7.1.107
   1,2-Diacyl-sn-glycerol (dioctadecanoyl, n-C18:0) + ATP -> ADP + H+ + 1,2-dioctadecanoyl-sn-glycerol 3-phosphate  (cytosol)
   Genes: SA009_RS00075
   MetaNetX MNXR94183

58. Lysophospholipase L1 (2-acylglycerophosphotidate, n-C18:0), EC 3.1.1.5
   1-octadecanoyl-sn-glycerol 3-phosphate + H2O -> Glycerol 3-phosphate + H+ + octadecanoate (n-C18:0)  (cytosol)
   Genes: SA009_RS01300 or SA009_RS12950
   MetaNetX MNXR69336

59. glycerol-3-phosphate acyltransferase (C18:1), EC 2.3.1.15
   Glycerol 3-phosphate + cis-octadec-11-enoyl-[acyl-carrier protein] (n-C18:1) -> 1-octadec-11-enoyl-sn-glycerol 3-phosphate + acyl carrier protein  (cytosol)
   Genes: SA009_RS10335 and SA009_RS09490
   MetaNetX MNXR82928

60. 1-octadec-7-enoyl-sn-glycerol 3-phosphate O-acyltransferase (n-C18:1), EC 2.3.1.51
   1-octadec-11-enoyl-sn-glycerol 3-phosphate + cis-octadec-11-enoyl-[acyl-carrier protein] (n-C18:1) -> acyl carrier protein + 1,2-dioctadec-11-enoyl-sn-glycerol 3-phosphate  (cytosol)
   Genes: SA009_RS12070
   MetaNetX MNXR81588

61. CDP-diacylglycerol synthetase (n-C18:1), EC 2.7.7.41
   CTP + H+ + 1,2-dioctadec-11-enoyl-sn-glycerol 3-phosphate -> CDP-1,2-dioctadec-11-enoylglycerol + Diphosphate  (cytosol)
   Genes: SA009_RS12750
   MetaNetX MNXR68654

62. Phosphatidylglycerol synthase (n-C18:1), EC 2.7.8.5
   CDP-1,2-dioctadec-11-enoylglycerol + Glycerol 3-phosphate -> CMP + H+ + Phosphatidylglycerophosphate (dioctadec-11-enoyl, n-C18:1)  (cytosol)
   Genes: SA009_RS12860
   MetaNetX MNXR69699

63. Lysophospholipase L1 (2-acylglycerophosphotidate, n-C18:1), EC 3.1.1.5
   1-octadec-11-enoyl-sn-glycerol 3-phosphate + H2O -> Glycerol 3-phosphate + H+ + octadecenoate (n-C18:1)  (cytosol)
   Genes: SA009_RS12950 or SA009_RS01300
   MetaNetX MNXR69337

64. anteisopentadecanoyl-glycerol-3-phosphate O-acyltransferase, EC 2.3.1.15
   fa4coa,Anteiso-C15:0 CoA Anteisopentadecanoyl-CoA + Glycerol 3-phosphate + H+ -> 1-anteisopentadecanoyl-sn-glycerol 3-phosphate (12-methyl-tetradecanoyl, anteiso-C15) + CoA  (cytosol)
   Genes: SA009_RS10335 and SA009_RS09490
   MetaNetX MNXR28666

65. anteisopentadecanoyl-1-acylglycerol-3-phosphate O-acyltransferase, EC 2.3.1.51
   1-anteisopentadecanoyl-sn-glycerol 3-phosphate (12-methyl-tetradecanoyl, anteiso-C15) + fa4coa,Anteiso-C15:0 CoA Anteisopentadecanoyl-CoA -> CoA + H+ + 1,2-dianteisopentadecanoyl-sn-glycerol 3-phosphate (12-methyl-tetradecanoyl, anteiso-C15)  (cytosol)
   Genes: SA009_RS12070
   MetaNetX MNXR28675

66. anteisopentadecanoyl-phosphatidate cytidylyltransferase, EC 2.7.7.41
   CTP + H+ + 1,2-dianteisopentadecanoyl-sn-glycerol 3-phosphate (12-methyl-tetradecanoyl, anteiso-C15) -> CDP-1,2-dianteisopentadecanoylglycerol (12-methyl-tetradecanoyl, anteiso-C15) + Diphosphate  (cytosol)
   Genes: SA009_RS12750
   MetaNetX MNXR80505

67. anteisopentadecanoyl-CDPdiacylglycerolsn-glycerol-3-phosphate 3-phosphatidyltransferase, EC 2.7.8.5
   CDP-1,2-dianteisopentadecanoylglycerol (12-methyl-tetradecanoyl, anteiso-C15) + Glycerol 3-phosphate -> CMP + H+ + Phosphatidylglycerophosphate (12-methyl-tetradecanoyl, anteiso-C15)  (cytosol)
   Genes: SA009_RS12860
   MetaNetX MNXR28720

68. anteisoheptadecanoyl-glycerol-3-phosphate O-acyltransferase, EC 2.3.1.15
   fa12coa,Anteiso-C17:0 CoA Anteisoheptadecanoyl-CoA + Glycerol 3-phosphate -> 1-anteisoheptadecanoyl-sn-glycerol 3-phosphate (14-methyl-hexadecanoyl, anteiso-C17) + CoA  (cytosol)
   Genes: SA009_RS09490 and SA009_RS10335
   MetaNetX MNXR28663

69. anteisoheptadecanoyl-1-acylglycerol-3-phosphate O-acyltransferase, EC 2.3.1.51
   1-anteisoheptadecanoyl-sn-glycerol 3-phosphate (14-methyl-hexadecanoyl, anteiso-C17) + fa12coa,Anteiso-C17:0 CoA Anteisoheptadecanoyl-CoA -> CoA + 1,2-dianteisoheptadecanoyl-sn-glycerol 3-phosphate (14-methyl-hexadecanoyl, anteiso-C17)  (cytosol)
   Genes: SA009_RS12070
   MetaNetX MNXR28671

70. anteisoheptadecanoyl-phosphatidate cytidylyltransferase, EC 2.7.7.41
   CTP + H+ + 1,2-dianteisoheptadecanoyl-sn-glycerol 3-phosphate (14-methyl-hexadecanoyl, anteiso-C17) -> CDP-1,2-dianteisoheptadecanoylglycerol (14-methyl-hexadecanoyl, anteiso-C17) + Diphosphate  (cytosol)
   Genes: SA009_RS12750
   MetaNetX MNXR80502

71. anteisoheptadecanoyl-CDPdiacylglycerolsn-glycerol-3-phosphate 3-phosphatidyltransferase, EC 2.7.8.5
   CDP-1,2-dianteisoheptadecanoylglycerol (14-methyl-hexadecanoyl, anteiso-C17) + Glycerol 3-phosphate -> CMP + H+ + Phosphatidylglycerophosphate (14-methyl-hexadecanoyl, anteiso-C17)  (cytosol)
   Genes: SA009_RS12860
   MetaNetX MNXR28717

72. anteisoheptadecanoyl-Phosphatidylglycerophosphate phosphohydrolase, EC 3.1.3.27
   H2O + Phosphatidylglycerophosphate (14-methyl-hexadecanoyl, anteiso-C17) -> Phosphatidylglycerol (14-methyl-hexadecanoyl, anteiso-C17) + phosphate  (cytosol)
   MetaNetX MNXR28723

73. anteisoheptadecanoyl-CDPdiacylglycerol-serine O-phosphatidyltransferase, EC 2.7.8.8
   CDP-1,2-dianteisoheptadecanoylglycerol (14-methyl-hexadecanoyl, anteiso-C17) + L-serine -> CMP + H+ + Phosphatidylserine (14-methyl-hexadecanoyl, anteiso-C17)  (cytosol)
   MetaNetX MNXR28684

74. anteisoheptadecanoyl-phosphatidylserine decarboxylase, EC 4.1.1.65
   H+ + Phosphatidylserine (14-methyl-hexadecanoyl, anteiso-C17) -> CO2 + Phosphatidylethanolamine (14-methyl-hexadecanoyl, anteiso-C17)  (cytosol)
   MetaNetX MNXR28690

75. anteisoheptadecanoyl-phosphatidic acid phosphatase, EC 3.1.3.4
   H2O + 1,2-dianteisoheptadecanoyl-sn-glycerol 3-phosphate (14-methyl-hexadecanoyl, anteiso-C17) -> 1,2-Dianteisoheptadecanoyl-sn-glycerol + phosphate  (cytosol)
   MetaNetX MNXR28696

76. anteisoheptadecanoyl-UDP-glucosyltransferase (monoglucosyl)
   1,2-Dianteisoheptadecanoyl-sn-glycerol + UDPglucose <-> H+ + Monoglucosyl-1,2 dianteisoheptadecanoylglycerol + UDP  (cytosol)
   Genes: SA009_RS00575
   MetaNetX MNXR80529

77. anteisoheptadecanoyl-UDP-glucosyltransferase (diglucosyl)
   Monoglucosyl-1,2 dianteisoheptadecanoylglycerol + UDPglucose <-> Diglucosyl-1,2 dianteisoheptadecanoylglycerol + H+ + UDP  (cytosol)
   Genes: SA009_RS00575
   MetaNetX MNXR80520

78. anteisoheptadecanoyl-Diacylglycerol kinase, EC 2.7.1.107
   1,2-Dianteisoheptadecanoyl-sn-glycerol + ATP -> ADP + H+ + 1,2-dianteisoheptadecanoyl-sn-glycerol 3-phosphate (14-methyl-hexadecanoyl, anteiso-C17)  (cytosol)
   Genes: SA009_RS00075
   MetaNetX MNXR28711

79. isotetradecanoyl-glycerol-3-phosphate O-acyltransferase, EC 2.3.1.15
   Glycerol 3-phosphate + H+ + fa1coa,Iso-C14:0 CoA Isotetradecanoyl-CoA -> 1-isotetradecanoyl-sn-glycerol 3-phosphate (12-methyl-tridecanoyl, iso-C14) + CoA  (cytosol)
   Genes: SA009_RS09490 and SA009_RS10335
   MetaNetX MNXR28664

80. isotetradecanoyl-1-acylglycerol-3-phosphate O-acyltransferase, EC 2.3.1.51
   1-isotetradecanoyl-sn-glycerol 3-phosphate (12-methyl-tridecanoyl, iso-C14) + fa1coa,Iso-C14:0 CoA Isotetradecanoyl-CoA -> CoA + H+ + 1,2-diisotetradecanoyl-sn-glycerol 3-phosphate (12-methyl-tridecanoyl, iso-C14)  (cytosol)
   Genes: SA009_RS12070
   MetaNetX MNXR28673

81. isotetradecanoyl-phosphatidate cytidylyltransferase, EC 2.7.7.41
   CTP + H+ + 1,2-diisotetradecanoyl-sn-glycerol 3-phosphate (12-methyl-tridecanoyl, iso-C14) -> CDP-1,2-diisotetradecanoylglycerol (12-methyl-tridecanoyl, iso-C14) + Diphosphate  (cytosol)
   Genes: SA009_RS12750
   MetaNetX MNXR80503